KBase model GCF_000024285.1: Oxidative Phosphorylation
Organism: Alicyclobacillus acidocaldarius subsp. acidocaldarius DSM 446
6 reactions and 11 genes.
The model file names no subsystems; reactions are grouped by the subsystem or pathway that their identifiers have in BiGG, VMH, KEGG or MetaCyc, so a group may be only a fragment of its pathway.

reaction | equation | compartment | EC | gene rule | PMID
hydrogenase (ubiquinone-8: 2 protons) | 2 H+ [cytosol] + H2 [cytosol] + Ubiquinone-8 [cytosol] => 2 H+ [extracellular space] + Ubiquinol-8 [cytosol] | several | 1.18.99.1 | AACI_RS09570 | -
succinate dehyrdogenase | FADH2 + Ubiquinone-8 => FAD + H+ + Ubiquinol-8 | cytosol | - | (AACI_RS09180 and AACI_RS09175) or AACI_RS09185 | -
quinone reductase | NADH + H+ + 2-Demethylmenaquinone 8 => NAD + 2-Demethylmenaquinol 8 | cytosol | 1.6.5.2, 1.6.5.3 | (AACI_RS13105 and AACI_RS09920 and AACI_RS04225) or AACI_RS03770 | -
NADH dehydrogenase (menaquinone-8 & 0 protons) | NADH + H+ + Menaquinone 8 => NAD + Menaquinol 8 | cytosol | 1.6.5.3 | (AACI_RS13105 and AACI_RS09920 and AACI_RS04225) or AACI_RS03770 | -
cytochrome oxidase bd (menaquinol-8: 2 protons) | 0.5 O2 [cytosol] + 2 H+ [cytosol] + Menaquinol 8 [cytosol] => H2O [cytosol] + 2 H+ [extracellular space] + Menaquinone 8 [cytosol] | several | - | AACI_RS09570 or AACI_RS02640 or AACI_RS09565 or AACI_RS09185 | -
glycerol-3-phosphate dehydrogenase (menaquinone-8) | Glycerol-3-phosphate + Menaquinone 8 => Glycerone-phosphate + Menaquinol 8 | cytosol | 1.1.99.5 | AACI_RS00305 | -

Genes: AACI_RS09570, AACI_RS09180, AACI_RS09175, AACI_RS09185, AACI_RS13105, AACI_RS09920, AACI_RS04225, AACI_RS03770, AACI_RS00305, AACI_RS02640, AACI_RS09565